Tryptophan metabolism in Xanthomonas campestris pv. campestris str. ATCC 33913
Subsystem of KBase model GCF_000007145.1, a genome-scale metabolic model of Xanthomonas campestris pv. campestris str. ATCC 33913. It holds 7 reactions and 6 genes.
The model file names no subsystems; reactions are grouped by the subsystem or pathway that their identifiers have in BiGG, VMH, KEGG or MetaCyc, so a group may be only a fragment of its pathway.

1. Indole-3-acetamide amidohydrolase (rxn02222_c0), EC 3.5.1.4
   H2O + Indole-3-acetamide => NH3 + Indoleacetate  (cytosol)
   Genes: XCC2217 and XCC2199
   KEGG R03096

2. L-tryptophan:oxygen 2,3-oxidoreductase (decyclizing) (rxn00478_c0), EC 1.13.11.11, 1.13.11.52
   O2 + L-Tryptophan => N-Formylkynurenine  (cytosol)
   Genes: XCC0432
   KEGG R00678

3. N-Formyl-L-kynurenine amidohydrolase (rxn01437_c0), EC 3.5.1.9
   H2O + N-Formylkynurenine => Formate + H+ + L-Kynurenine  (cytosol)
   KEGG R01959

4. L-Kynurenine,NADPH:oxygen oxidoreductase (3-hydroxylating) (rxn01438_c0), EC 1.14.13.9
   NADPH + O2 + H+ + L-Kynurenine => H2O + NADP + 3-Hydroxy-L-kynurenine  (cytosol)
   Genes: XCC1552
   KEGG R01960

5. 3-Hydroxy-L-kynurenine hydrolase (rxn01930_c0), EC 3.7.1.3
   H2O + 3-Hydroxy-L-kynurenine => L-Alanine + H+ + 3-Hydroxyanthranilate  (cytosol)
   Genes: XCC1553
   KEGG R02668

6. 3-Hydroxyanthranilate:oxygen 3,4-oxidoreductase (decyclizing) (rxn01927_c0), EC 1.13.11.6
   O2 + 3-Hydroxyanthranilate => H+ + 2-Amino-3-carboxymuconate semialdehyde  (cytosol)
   Genes: XCC1555
   KEGG R02665

7. rxn02989 (rxn02989_c0)
   2-Amino-3-carboxymuconate semialdehyde => H2O + Quinolinate  (cytosol)
   Genes: XCC1555
   KEGG R04293

Genes: XCC1553, XCC1552, XCC1555, XCC2217, XCC2199, XCC0432